AGORA2 Cutibacterium acnes HL063PA1: Vitamin B2 metabolism
Organism: Cutibacterium acnes HL063PA1
13 reactions and 12 genes.

reaction | equation | compartment | EC | gene rule | PMID
DB4PS: 3,4-Dihydroxy-2-butanone-4-phosphate synthase | D-ribulose 5-phosphate(2-) -> 3,4-dihydroxy-2-butanone 4-phosphate + Formate + proton | cytosol | 4.1.99.12 | 765113.3.2285_6.peg | -
RBFSa: riboflavin synthase | 4-(1-D-Ribitylamino)-5-aminouracil + 3,4-dihydroxy-2-butanone 4-phosphate -> 6,7-Dimethyl-8-(1-D-ribityl)lumazine + 2 Water + hydrogenphosphate | cytosol | 2.5.1.9 | 765113.3.2284_8.peg | -
RBFSb: riboflavin synthase | 2 6,7-Dimethyl-8-(1-D-ribityl)lumazine -> 4-(1-D-Ribitylamino)-5-aminouracil + Riboflavin | cytosol | 2.5.1.9 | 765113.3.2286_10.peg | -
RBFK: Riboflavin Kinase | ATP + Riboflavin -> ADP + FMN + proton | cytosol | 2.7.1.26 | 765113.3.1214_17_19.peg | -
FMNAT: FMN Adenylyltransferase | ATP + FMN + proton -> Flavin adenine dinucleotide oxidized + Diphosphate | cytosol | 2.7.7.2 | 765113.3.1214_17_19.peg | -
DHPPDA2: diaminohydroxyphosphoribosylaminopryrimidine deaminase (25drapp) | 2,5-Diamino-6-(ribosylamino)-4-(3H)-pyrimidinone 5-phosphate + Water + proton -> 5-Amino-6-(5-phosphoribosylamino)uracil + Ammonium | cytosol | 3.5.4.26 | 765113.3.2287_2_5.peg | -
APRAUR: 5-amino-6-(5-phosphoribosylamino)uracil reductase | 5-Amino-6-(5-phosphoribosylamino)uracil + proton + Nicotinamide adenine dinucleotide phosphate - reduced -> 5-Amino-6-(5-phosphoribitylamino)uracil + Nicotinamide adenine dinucleotide phosphate | cytosol | 1.1.1.193 | 765113.3.2287_2_5.peg | -
PMDPHT: pyrimidine phosphatase | 5-Amino-6-(5-phosphoribitylamino)uracil + Water -> 4-(1-D-Ribitylamino)-5-aminouracil + hydrogenphosphate | cytosol | 3.1.3.- | - | -
FERO: Ferroxidase | 4 Fe2+ + 4 proton + O2 -> 4 Fe3+ + 2 Water | cytosol | 1.16.3.1 | HMPREF9611_RS10320 | -
GTPCII: GTP cyclohydrolase II | GTP + 3 Water -> 2,5-Diamino-6-hydroxy-4-(5-phosphoribosylamino)-pyrimidine + Formate + 2 proton + Diphosphate | cytosol | 3.5.4.25 | 765113.3.2285_6.peg | -
DHPPDA: diaminohydroxyphosphoribosylaminopyrimidine deaminase | 2,5-Diamino-6-hydroxy-4-(5-phosphoribosylamino)-pyrimidine + Water + proton -> 5-Amino-6-(5-phosphoribosylamino)uracil + Ammonium | cytosol | 3.5.4.26 | HMPREF9611_RS00575 and (WP_002514517.1 or HMPREF9611_RS00575) | -
GTPDPK: GTP diphosphokinase | ATP + GTP -> AMP + Guanosine 3-diphosphate 5-triphosphate + proton | cytosol | 2.7.6.5 | HMPREF9611_RS01875 or WP_002515690.1 | -
NTD5_a: 5-Nucleotidase (dTMP) | Water + NMN -> hydrogenphosphate + N-Ribosylnicotinamide | cytosol | 3.1.3.35, 3.1.3.5, 3.1.3.89 | HMPREF9611_RS10500 or HMPREF9611_RS10505 | -

Genes: 765113.3.2287_2_5.peg, 765113.3.2285_6.peg, HMPREF9611_RS00575, WP_002514517.1, HMPREF9611_RS10320, 765113.3.1214_17_19.peg, HMPREF9611_RS01875, WP_002515690.1, HMPREF9611_RS10500, HMPREF9611_RS10505, 765113.3.2284_8.peg, 765113.3.2286_10.peg